A KEGG organism pathway
Organism: Wolbachia endosymbiont of Spodoptera picta (Prokaryotes > Bacteria > Alphaproteobacteria > Wolbachia)
Genes are placed on KEGG's reference pathway by orthology. The organism may not use every step.

## Reaction sequence 1
1) UMP <=> UDP. ATP + UMP <=> ADP + UDP (R00158, EC 2.7.4.22). Catalysed by uridylate kinase: JKF54_05475.
2) UDP <=> UTP. ATP + UDP <=> ADP + UTP (R00156, EC 2.7.4.6). Catalysed by nucleoside-diphosphate kinase: ndk (JKF54_03065).
3) UTP => CTP. ATP + UTP + Ammonia <=> ADP + Orthophosphate + CTP (R00571, EC 6.3.4.2). Catalysed by CTP synthase: JKF54_05420. Alternatively: ATP + UTP + L-Glutamine + H2O <=> ADP + Orthophosphate + CTP + L-Glutamate (R00573, EC 6.3.4.2). Catalysed by CTP synthase: JKF54_05420.
4) CTP <=> CDP. ATP + CDP <=> ADP + CTP (R00570, EC 2.7.4.6). Catalysed by nucleoside-diphosphate kinase: ndk.

## Reaction sequence 2
1) IMP => N6-(1,2-Dicarboxyethyl)-AMP. GTP + IMP + L-Aspartate <=> GDP + Orthophosphate + N6-(1,2-Dicarboxyethyl)-AMP (R01135, EC 6.3.4.4). Catalysed by adenylosuccinate synthase: JKF54_01440.
2) N6-(1,2-Dicarboxyethyl)-AMP => AMP. N6-(1,2-Dicarboxyethyl)-AMP <=> Fumarate + AMP (R01083, EC 4.3.2.2). Catalysed by adenylosuccinate lyase: JKF54_02745.
3) AMP => ADP. ATP + AMP <=> 2 ADP (R00127, EC 2.7.4.3). Catalysed by adenylate kinase: JKF54_05220.
4) ADP => ATP. ATP + NDP <=> ADP + Nucleoside triphosphate (R00331, EC 2.7.4.6). Catalysed by nucleoside-diphosphate kinase: ndk.

## Reaction sequence 3
1) Octanoyl-[acp] => [Lipoyl-carrier protein E2]-N6-octanoyl-L-lysine. Octanoyl-[acp] + Lipoyl-carrier protein E2 <=> [Lipoyl-carrier protein E2]-N6-octanoyl-L-lysine + Acyl-carrier protein (R12427, EC 2.3.1.181). Catalysed by lipoyl(octanoyl) transferase: lipB (JKF54_02705).
2) [Lipoyl-carrier protein E2]-N6-octanoyl-L-lysine => Enzyme N6-(dihydrolipoyl)lysine. [Lipoyl-carrier protein E2]-N6-octanoyl-L-lysine + [Fe-S] cluster scaffold protein carrying a [4Fe-4S]2+ cluster + 2 S-Adenosyl-L-methionine + 2 Reduced [2Fe-2S] ferredoxin + 8 H+ <=> Enzyme N6-(dihydrolipoyl)lysine + [Fe-S] cluster scaffold protein + 2 Hydrogen sulfide + 4 Fe2+ + 2 L-Methionine + 2 5'-Deoxyadenosine + 2 Oxidized [2Fe-2S] ferredoxin (R12423, EC 2.8.1.8). Catalysed by lipoyl synthase: lipA (JKF54_05680).
3) From the substrate of step 1: Octanoyl-[acp] => [Glycine cleavage system H]-N6-octanoyl-L-lysine. Octanoyl-[acp] + Glycine cleavage system H <=> [Glycine cleavage system H]-N6-octanoyl-L-lysine + Acyl-carrier protein (R12428, EC 2.3.1.181). Catalysed by lipoyl(octanoyl) transferase: lipB.
4) [Glycine cleavage system H]-N6-octanoyl-L-lysine => Dihydrolipoylprotein. [Glycine cleavage system H]-N6-octanoyl-L-lysine + [Fe-S] cluster scaffold protein carrying a [4Fe-4S]2+ cluster + 2 S-Adenosyl-L-methionine + 2 Reduced [2Fe-2S] ferredoxin + 8 H+ <=> Dihydrolipoylprotein + [Fe-S] cluster scaffold protein + 2 Hydrogen sulfide + 4 Fe2+ + 2 L-Methionine + 2 5'-Deoxyadenosine + 2 Oxidized [2Fe-2S] ferredoxin (R12424, EC 2.8.1.8). Catalysed by lipoyl synthase: lipA.

## Reaction sequence 4
1) L-Glutamate => gamma-L-Glutamyl-L-cysteine. ATP + L-Glutamate + L-Cysteine <=> ADP + Orthophosphate + gamma-L-Glutamyl-L-cysteine (R00894, EC 6.3.2.2). Catalysed by glutamate---cysteine ligase: gshA (JKF54_03085).
2) gamma-L-Glutamyl-L-cysteine => Glutathione. ATP + gamma-L-Glutamyl-L-cysteine + Glycine <=> ADP + Orthophosphate + Glutathione (R00497, EC 6.3.2.3). Catalysed by glutathione synthase: gshB (JKF54_04185).

## Reaction sequence 5 (genes listed for only part of it)
1) GTP => 2,5-Diamino-6-(5-phospho-D-ribosylamino)pyrimidin-4(3H)-one. GTP + 4 H2O <=> Formate + 2,5-Diamino-6-(5-phospho-D-ribosylamino)pyrimidin-4(3H)-one + 2 Orthophosphate (R00425, EC 3.5.4.25). Catalysed by GTP cyclohydrolase II: JKF54_05520.
2) 2,5-Diamino-6-(5-phospho-D-ribosylamino)pyrimidin-4(3H)-one => 5-Amino-6-(5'-phosphoribosylamino)uracil. 2,5-Diamino-6-(5-phospho-D-ribosylamino)pyrimidin-4(3H)-one + H2O <=> 5-Amino-6-(5'-phosphoribosylamino)uracil + Ammonia (R03459, EC 3.5.4.26). Catalysed by diaminohydroxyphosphoribosylaminopyrimidine deaminase / 5-amino-6-(5-phosphoribosylamino)uracil reductase: ribD (JKF54_03475).
3) 5-Amino-6-(5'-phosphoribosylamino)uracil => 5-Amino-6-(5'-phospho-D-ribitylamino)uracil. 5-Amino-6-(5'-phospho-D-ribitylamino)uracil + NADP+ <=> 5-Amino-6-(5'-phosphoribosylamino)uracil + NADPH + H+ (R03458, EC 1.1.1.193). Catalysed by diaminohydroxyphosphoribosylaminopyrimidine deaminase / 5-amino-6-(5-phosphoribosylamino)uracil reductase: ribD.
4) 5-Amino-6-(5'-phospho-D-ribitylamino)uracil => 5-Amino-6-(1-D-ribitylamino)uracil. Reaction R07280. No gene is listed for this step.
5) New starting compound: D-Ribulose 5-phosphate => L-3,4-Dihydroxybutan-2-one 4-phosphate. D-Ribulose 5-phosphate <=> L-3,4-Dihydroxybutan-2-one 4-phosphate + Formate (R07281, EC 4.1.99.12). Catalysed by 3,4-dihydroxy 2-butanone 4-phosphate synthase: ribB (JKF54_05265).
6) 5-Amino-6-(1-D-ribitylamino)uracil + L-3,4-Dihydroxybutan-2-one 4-phosphate => 6,7-Dimethyl-8-(D-ribityl)lumazine. 5-Amino-6-(1-D-ribitylamino)uracil + L-3,4-Dihydroxybutan-2-one 4-phosphate <=> 6,7-Dimethyl-8-(D-ribityl)lumazine + 2 H2O + Orthophosphate (R04457, EC 2.5.1.78). Catalysed by 6,7-dimethyl-8-ribityllumazine synthase: JKF54_00590.
7) 6,7-Dimethyl-8-(D-ribityl)lumazine => Riboflavin. 2 6,7-Dimethyl-8-(D-ribityl)lumazine <=> Riboflavin + 5-Amino-6-(1-D-ribitylamino)uracil (R00066, EC 2.5.1.9). Catalysed by riboflavin synthase: JKF54_04945.
8) Riboflavin => FMN. ATP + Riboflavin <=> ADP + FMN (R00549, EC 2.7.1.26). Catalysed by riboflavin kinase / FMN adenylyltransferase: ribF (JKF54_01805).
9) FMN => FAD. ATP + FMN <=> Diphosphate + FAD (R00161, EC 2.7.7.2). Catalysed by riboflavin kinase / FMN adenylyltransferase: ribF.

## Reaction sequence 6 (genes listed for only part of it)
1) L-Glutamate => L-Glutamyl-tRNA(Glu). tRNA(Glu) + L-Glutamate + ATP <=> L-Glutamyl-tRNA(Glu) + Diphosphate + AMP (R05578, EC 6.1.1.17). Catalysed by glutamyl-tRNA synthetase: JKF54_02510, JKF54_05975.
2) L-Glutamyl-tRNA(Glu) => (S)-4-Amino-5-oxopentanoate. Reaction R04109. No gene is listed for this step.
3) (S)-4-Amino-5-oxopentanoate => 5-Aminolevulinate. Reaction R02272. No gene is listed for this step.
4) 5-Aminolevulinate => Porphobilinogen. 2 5-Aminolevulinate <=> Porphobilinogen + 2 H2O (R00036, EC 4.2.1.24). Catalysed by porphobilinogen synthase: hemB (JKF54_04795).
5) Porphobilinogen => Hydroxymethylbilane. 4 Porphobilinogen + H2O <=> Hydroxymethylbilane + 4 Ammonia (R00084, EC 2.5.1.61). Catalysed by hydroxymethylbilane synthase: hemC (JKF54_01695).
6) Hydroxymethylbilane => Uroporphyrinogen III. Hydroxymethylbilane <=> Uroporphyrinogen III + H2O (R03165, EC 4.2.1.75). Catalysed by uroporphyrinogen-III synthase: JKF54_04920.
7) Uroporphyrinogen III => Coproporphyrinogen III. Uroporphyrinogen III <=> Coproporphyrinogen III + 4 CO2 (R03197, EC 4.1.1.37). Catalysed by uroporphyrinogen decarboxylase: JKF54_03545.
8) Coproporphyrinogen III => Protoporphyrinogen IX. Coproporphyrinogen III + Oxygen <=> Protoporphyrinogen IX + 2 CO2 + 2 H2O (R03220, EC 1.3.3.3). Catalysed by coproporphyrinogen III oxidase: hemF (JKF54_03845).
9) Protoporphyrinogen IX => Protoporphyrin. Protoporphyrinogen IX + 3 Acceptor <=> Protoporphyrin + 3 Reduced acceptor (R12605, EC 1.3.99.-). Catalysed by protoporphyrinogen IX oxidase: hemJ (JKF54_00755).
10) Protoporphyrin => Heme. Protoporphyrin + Fe2+ <=> Heme + 2 H+ (R00310, EC 4.98.1.1). Catalysed by protoporphyrin/coproporphyrin ferrochelatase: JKF54_03075.

## Reaction sequence 7 (genes listed for only part of it)
1) Malonyl-[acyl-carrier protein] => Malonyl-[acp] methyl ester. Reaction R09543. No gene is listed for this step.
2) Malonyl-[acp] methyl ester => 3-Ketoglutaryl-[acp] methyl ester. Malonyl-[acp] methyl ester + Malonyl-[acyl-carrier protein] <=> 3-Ketoglutaryl-[acp] methyl ester + CO2 + Acyl-carrier protein (R10115, EC 2.3.1.179). Catalysed by 3-oxoacyl-[acyl-carrier-protein] synthase II: fabF (JKF54_03115).
3) 3-Ketoglutaryl-[acp] methyl ester => 3-Hydroxyglutaryl-[acp] methyl ester. 3-Ketoglutaryl-[acp] methyl ester + NADPH + H+ <=> 3-Hydroxyglutaryl-[acp] methyl ester + NADP+ (R10116, EC 1.1.1.100). Catalysed by 3-oxoacyl-[acyl-carrier protein] reductase: fabG (JKF54_05280).
4) 3-Hydroxyglutaryl-[acp] methyl ester => Enoylglutaryl-[acp] methyl ester. 3-Hydroxyglutaryl-[acp] methyl ester <=> Enoylglutaryl-[acp] methyl ester + H2O (R10117, EC 4.2.1.59). Catalysed by 3-hydroxyacyl-[acyl-carrier-protein] dehydratase: fabZ (JKF54_04485).
5) Enoylglutaryl-[acp] methyl ester => Glutaryl-[acp] methyl ester. Enoylglutaryl-[acp] methyl ester + NADPH + H+ <=> Glutaryl-[acp] methyl ester + NADP+ (R10118, EC 1.3.1.10). Catalysed by enoyl-[acyl-carrier protein] reductase I: JKF54_06045.
6) Glutaryl-[acp] methyl ester => 3-Ketopimeloyl-[acp] methyl ester. Glutaryl-[acp] methyl ester + Malonyl-[acyl-carrier protein] <=> 3-Ketopimeloyl-[acp] methyl ester + CO2 + Acyl-carrier protein (R10119, EC 2.3.1.179). Catalysed by 3-oxoacyl-[acyl-carrier-protein] synthase II: fabF.
7) 3-Ketopimeloyl-[acp] methyl ester => 3-Hydroxypimeloyl-[acp] methyl ester. 3-Ketopimeloyl-[acp] methyl ester + NADPH + H+ <=> 3-Hydroxypimeloyl-[acp] methyl ester + NADP+ (R10120, EC 1.1.1.100). Catalysed by 3-oxoacyl-[acyl-carrier protein] reductase: fabG.
8) 3-Hydroxypimeloyl-[acp] methyl ester => Enoylpimeloyl-[acp] methyl ester. 3-Hydroxypimeloyl-[acp] methyl ester <=> Enoylpimeloyl-[acp] methyl ester + H2O (R10121, EC 4.2.1.59). Catalysed by 3-hydroxyacyl-[acyl-carrier-protein] dehydratase: fabZ.
9) Enoylpimeloyl-[acp] methyl ester => Pimeloyl-[acyl-carrier protein] methyl ester. Enoylpimeloyl-[acp] methyl ester + NADPH + H+ <=> Pimeloyl-[acyl-carrier protein] methyl ester + NADP+ (R10122, EC 1.3.1.10). Catalysed by enoyl-[acyl-carrier protein] reductase I: JKF54_06045.
10) Pimeloyl-[acyl-carrier protein] methyl ester => Pimeloyl-[acyl-carrier protein]. Reaction R09725. No gene is listed for this step.

## Reaction sequence 8 (genes listed for only part of it)
1) Chorismate <=> 4-Hydroxybenzoate. Reaction R01302. No gene is listed for this step.
2) 4-Hydroxybenzoate + all-trans-Polyprenyl diphosphate => 4-Hydroxy-3-polyprenylbenzoate. all-trans-Polyprenyl diphosphate + 4-Hydroxybenzoate <=> 4-Hydroxy-3-polyprenylbenzoate + Diphosphate (R05000, EC 2.5.1.39). Catalysed by 4-hydroxybenzoate polyprenyltransferase: JKF54_00535.
3) 4-Hydroxy-3-polyprenylbenzoate => 2-Polyprenylphenol. 2-Polyprenylphenol + CO2 <=> 4-Hydroxy-3-polyprenylbenzoate (R04985, EC 4.1.1.98). Catalysed by 4-hydroxy-3-polyprenylbenzoate decarboxylase: JKF54_01865; flavin prenyltransferase: JKF54_03045.
4) 2-Polyprenylphenol => 2-Polyprenyl-6-hydroxyphenol. Reaction R08768. No gene is listed for this step.
5) 2-Polyprenyl-6-hydroxyphenol => 2-Polyprenyl-6-methoxyphenol. 2-Polyprenyl-6-hydroxyphenol + S-Adenosyl-L-methionine <=> 2-Polyprenyl-6-methoxyphenol + S-Adenosyl-L-homocysteine (R08769, EC 2.1.1.222). Catalysed by 2-polyprenyl-6-hydroxyphenyl methylase / 3-demethylubiquinone-9 3-methyltransferase: ubiG (JKF54_05915).
6) 2-Polyprenyl-6-methoxyphenol => 2-Methoxy-6-all-trans-polyprenyl-1,4-benzoquinol. 2-Polyprenyl-6-methoxyphenol + Oxygen <=> 2-Methoxy-6-all-trans-polyprenyl-1,4-benzoquinol + H2O (R12658, EC 1.14.13.-). Catalysed by 2-octaprenyl-6-methoxyphenol hydroxylase: ubiH (JKF54_01500).
7) 2-Methoxy-6-all-trans-polyprenyl-1,4-benzoquinol => 5-Methoxy-2-methyl-3-(all-trans-polyprenyl)benzene-1,4-diol. S-Adenosyl-L-methionine + 2-Methoxy-6-all-trans-polyprenyl-1,4-benzoquinol <=> S-Adenosyl-L-homocysteine + 5-Methoxy-2-methyl-3-(all-trans-polyprenyl)benzene-1,4-diol (R09737, EC 2.1.1.201). Catalysed by demethylmenaquinone methyltransferase / 2-methoxy-6-polyprenyl-1,4-benzoquinol methylase: ubiE (JKF54_05365).
8) 5-Methoxy-2-methyl-3-(all-trans-polyprenyl)benzene-1,4-diol => 3-Demethylubiquinol. 5-Methoxy-2-methyl-3-(all-trans-polyprenyl)benzene-1,4-diol + Reduced acceptor + Oxygen <=> 3-Demethylubiquinol + Acceptor + H2O (R12067, EC 1.14.99.60). Catalysed by 3-demethoxyubiquinol 3-hydroxylase: JKF54_04090.
9) 3-Demethylubiquinol => Ubiquinol. S-Adenosyl-L-methionine + 3-Demethylubiquinol <=> S-Adenosyl-L-homocysteine + Ubiquinol (R12657, EC 2.1.1.64). Catalysed by 2-polyprenyl-6-hydroxyphenyl methylase / 3-demethylubiquinone-9 3-methyltransferase: ubiG.

## Reaction sequence 9
1) L-Glutamine => Carbamoyl phosphate. 2 ATP + L-Glutamine + HCO3- + H2O <=> 2 ADP + Orthophosphate + L-Glutamate + Carbamoyl phosphate (R00575, EC 6.3.5.5). Catalysed by carbamoyl-phosphate synthase large subunit: carB (JKF54_04125); carbamoyl-phosphate synthase small subunit: carA (JKF54_05095).
2) Carbamoyl phosphate => N-Carbamoyl-L-aspartate. Carbamoyl phosphate + L-Aspartate <=> Orthophosphate + N-Carbamoyl-L-aspartate (R01397, EC 2.1.3.2). Catalysed by aspartate carbamoyltransferase catalytic subunit: JKF54_02045.
3) N-Carbamoyl-L-aspartate => (S)-Dihydroorotate. (S)-Dihydroorotate + H2O <=> N-Carbamoyl-L-aspartate (R01993, EC 3.5.2.3). Catalysed by dihydroorotase: JKF54_01330.
4) (S)-Dihydroorotate => Orotate. (S)-Dihydroorotate + Quinone <=> Orotate + Hydroquinone (R01868, EC 1.3.5.2). Catalysed by dihydroorotate dehydrogenase: JKF54_04725.
5) Orotate + 5-Phospho-alpha-D-ribose 1-diphosphate => Orotidine 5'-phosphate. Orotidine 5'-phosphate + Diphosphate <=> Orotate + 5-Phospho-alpha-D-ribose 1-diphosphate (R01870, EC 2.4.2.10). Catalysed by orotate phosphoribosyltransferase: JKF54_01680.
6) Orotidine 5'-phosphate => UMP. Orotidine 5'-phosphate <=> UMP + CO2 (R00965, EC 4.1.1.23). Catalysed by orotidine-5'-phosphate decarboxylase: pyrF (JKF54_00695).

## Reaction sequence 10 (genes listed for only part of it)
1) Tetrahydrofolate => 5,10-Methylenetetrahydrofolate. 5,10-Methylenetetrahydrofolate + Glycine + H2O <=> Tetrahydrofolate + L-Serine (R00945, EC 2.1.2.1). Catalysed by glycine hydroxymethyltransferase: JKF54_03520.
2) 5,10-Methylenetetrahydrofolate <=> 5,10-Methenyltetrahydrofolate. 5,10-Methylenetetrahydrofolate + NADP+ <=> 5,10-Methenyltetrahydrofolate + NADPH (R01220, EC 1.5.1.5). Catalysed by methylenetetrahydrofolate dehydrogenase (NADP+) / methenyltetrahydrofolate cyclohydrolase: folD (JKF54_03040).
3) 5,10-Methenyltetrahydrofolate <=> 10-Formyltetrahydrofolate. 5,10-Methenyltetrahydrofolate + H2O <=> 10-Formyltetrahydrofolate + H+ (R01655, EC 3.5.4.9). Catalysed by methylenetetrahydrofolate dehydrogenase (NADP+) / methenyltetrahydrofolate cyclohydrolase: folD.
4) 10-Formyltetrahydrofolate => Tetrahydrofolate. Reaction R00943. No gene is listed for this step.

## Further reactions
- Demethylmenaquinol => Menaquinol. Demethylmenaquinol + S-Adenosyl-L-methionine <=> Menaquinol + S-Adenosyl-L-homocysteine (R09736, EC 2.1.1.163). Catalysed by demethylmenaquinone methyltransferase / 2-methoxy-6-polyprenyl-1,4-benzoquinol methylase: ubiE.
- Coproporphyrin III => Fe-coproporphyrin III. Fe-coproporphyrin III + 2 H+ <=> Coproporphyrin III + Fe2+ (R11329, EC 4.99.1.9). Catalysed by protoporphyrin/coproporphyrin ferrochelatase: JKF54_03075.
- Glycine => 5-Aminolevulinate. Succinyl-CoA + Glycine <=> 5-Aminolevulinate + CoA + CO2 (R00830, EC 2.3.1.37). Catalysed by 5-aminolevulinate synthase: hemA (JKF54_03260).
- 7,8-Dihydroneopterin => 6-(Hydroxymethyl)-7,8-dihydropterin. 7,8-Dihydroneopterin <=> Glycolaldehyde + 6-(Hydroxymethyl)-7,8-dihydropterin (R03504, EC 4.1.2.25). Catalysed by 7,8-dihydroneopterin aldolase/epimerase/oxygenase: JKF54_02810.
- Dihydropteroate => Dihydrofolate. ATP + Dihydropteroate + L-Glutamate <=> ADP + Orthophosphate + Dihydrofolate (R02237, EC 6.3.2.12, 6.3.2.17). Catalysed by dihydrofolate synthase / folylpolyglutamate synthase: JKF54_03955.
- Dihydrofolate <=> Tetrahydrofolate. Tetrahydrofolate + NAD+ <=> Dihydrofolate + NADH + H+ (R00936, EC 1.5.1.3). Catalysed by dihydrofolate reductase: JKF54_02800.
- Dihydrofolate <=> Tetrahydrofolate. Tetrahydrofolate + NADP+ <=> Dihydrofolate + NADPH + H+ (R00939, EC 1.5.1.3). Catalysed by dihydrofolate reductase: JKF54_02800.
- UDP-glucose => UDP-glucuronate. UDP-glucose + H2O + 2 NAD+ <=> UDP-glucuronate + 2 NADH + 2 H+ (R00286, EC 1.1.1.22). Catalysed by UDPglucose 6-dehydrogenase: JKF54_00015, JKF54_01035.
- 3-Amino-2-oxopropyl phosphate => Pyridoxine phosphate. 3-Amino-2-oxopropyl phosphate + 1-Deoxy-D-xylulose 5-phosphate <=> Pyridoxine phosphate + Orthophosphate + 2 H2O (R05838, EC 2.6.99.2). Catalysed by pyridoxine 5-phosphate synthase: JKF54_02495.
- Pyridoxine phosphate => Pyridoxal phosphate. Pyridoxine phosphate + Oxygen <=> Hydrogen peroxide + Pyridoxal phosphate (R00278, EC 1.4.3.5). Catalysed by pyridoxamine 5'-phosphate oxidase: pdxH (JKF54_04270).
- Pantetheine 4'-phosphate => Dephospho-CoA. ATP + Pantetheine 4'-phosphate <=> Diphosphate + Dephospho-CoA (R03035, EC 2.7.7.3). Catalysed by pantetheine-phosphate adenylyltransferase: coaD (JKF54_01525).
- Thiamine => Thiamin diphosphate. ATP + Thiamine <=> AMP + Thiamin diphosphate (R00619, EC 2.7.6.2). Catalysed by thiamine pyrophosphokinase: JKF54_05350.
- Dephospho-CoA => CoA. ATP + Dephospho-CoA <=> ADP + CoA (R00130, EC 2.7.1.24). Catalysed by dephospho-CoA kinase: coaE (JKF54_01340).
- Heme => Heme O. Heme + H2O + trans,trans-Farnesyl diphosphate <=> Heme O + Diphosphate (R07411, EC 2.5.1.141). Catalysed by heme o synthase: JKF54_00775.
- Heme O => Heme A. Heme O + H2O + 2 Acceptor <=> Heme A + 2 Reduced acceptor (R07412, EC 1.17.99.9). Catalysed by heme a synthase: JKF54_02525.
- NAD+ => NADP+. ATP + NAD+ <=> ADP + NADP+ (R00104, EC 2.7.1.23). Catalysed by NAD+ kinase: JKF54_02030.
- Dihydrofolate <=> Folate. Dihydrofolate + NAD+ <=> Folate + NADH + H+ (R02235, EC 1.5.1.3). Catalysed by dihydrofolate reductase: JKF54_02800.
- Folate => Tetrahydrofolate. Tetrahydrofolate + 2 NAD+ <=> Folate + 2 NADH + 2 H+ (R00937, EC 1.5.1.3). Catalysed by dihydrofolate reductase: JKF54_02800.
- Tetrahydrofolate <=> THF-L-glutamate. ATP + Tetrahydrofolate + L-Glutamate <=> ADP + Orthophosphate + THF-L-glutamate (R00942, EC 6.3.2.17). Catalysed by dihydrofolate synthase / folylpolyglutamate synthase: JKF54_03955.
- Folate => Tetrahydrofolate. Tetrahydrofolate + 2 NADP+ <=> Folate + 2 NADPH + 2 H+ (R00940, EC 1.5.1.3). Catalysed by dihydrofolate reductase: JKF54_02800.
- Dihydrofolate <=> Folate. Dihydrofolate + NADP+ <=> Folate + NADPH + H+ (R02236, EC 1.5.1.3). Catalysed by dihydrofolate reductase: JKF54_02800.
- Thiamine => 5-(2-Hydroxyethyl)-4-methylthiazole + 4-Amino-5-hydroxymethyl-2-methylpyrimidine. Thiamine + H2O <=> 4-Amino-5-hydroxymethyl-2-methylpyrimidine + 5-(2-Hydroxyethyl)-4-methylthiazole + H+ (R02133, EC 3.5.99.2). Catalysed by thiaminase (transcriptional activator TenA): JKF54_05000, JKF54_05005.
- Enzyme N6-(dihydrolipoyl)lysine <=> Enzyme N6-(lipoyl)lysine. Enzyme N6-(dihydrolipoyl)lysine + NAD+ <=> Enzyme N6-(lipoyl)lysine + NADH + H+ (R07618, EC 1.8.1.4). Catalysed by dihydrolipoyl dehydrogenase: lpdA (JKF54_00735), lpdA (JKF54_04200).
- L-Methionine => S-Adenosyl-L-methionine. Orthophosphate + Diphosphate + S-Adenosyl-L-methionine <=> ATP + L-Methionine + H2O (R00177, EC 2.5.1.6). Catalysed by S-adenosylmethionine synthetase: JKF54_04995.
- L-Cysteine => [Enzyme]-S-sulfanylcysteine. [Enzyme]-cysteine + L-Cysteine <=> [Enzyme]-S-sulfanylcysteine + L-Alanine (R07460, EC 2.8.1.7). Catalysed by cysteine desulfurase: JKF54_03445, JKF54_03595.
- 7,8-Dihydrobiopterin => Tetrahydrobiopterin. Tetrahydrobiopterin + NADP+ <=> 7,8-Dihydrobiopterin + NADPH + H+ (R11765, EC 1.5.1.3). Catalysed by dihydrofolate reductase: JKF54_02800.
- THF-polyglutamate <=> THF-polyglutamate. ATP + THF-polyglutamate(n) + L-Glutamate <=> ADP + Orthophosphate + THF-polyglutamate(n+1) (R04241, EC 6.3.2.17). Catalysed by dihydrofolate synthase / folylpolyglutamate synthase: JKF54_03955.

This pathway is Biosynthesis of cofactors - Wolbachia endosymbiont of Spodoptera picta.
KEGG pathway wes01240
Class: Pathway map

## Modules complete in this genome
- Adenine ribonucleotide biosynthesis, IMP => ADP,ATP (M00049)
- Pyrimidine ribonucleotide biosynthesis, UMP => UDP/UTP,CDP/CTP (M00052)
- Glutathione biosynthesis, glutamate => glutathione (M00118)
- Lipoic acid biosynthesis, plants and bacteria, octanoyl-ACP => dihydrolipoyl-E2/H (M00881)
